AGORA2 Clostridium botulinum B str Eklund 17B: Thiamine metabolism
Organism: Clostridium botulinum B str Eklund 17B
9 reactions and 17 genes.

1. thiazole phosphate synthesis (THZPSN)
   ATP + L-cysteine + 1-deoxy-D-xylulose 5-phosphate + L-tyrosine -> 4-Hydroxy-benzyl alcohol + 4-Methyl-5-(2-phosphoethyl)-thiazole + L-alanine + AMP + CO2 + H2O + H+ + Diphosphate  (cytosol)
   Genes: unknown genes and (WP_012424504.1 or CB17B_RS17185 or WP_012423708.1 or CB17B_RS03730 or CB17B_RS05675 or CB17B_RS11245) and unknown genes

2. thiamine-phosphate diphosphorylase (TMPPP), EC 2.5.1.3
   2-Methyl-4-amino-5-hydroxymethylpyrimidine diphosphate + 4-Methyl-5-(2-phosphoethyl)-thiazole + H+ -> Diphosphate + Thiamin monophosphate  (cytosol)
   Genes: CB17B_RS14855

3. Thiamine-phosphate diphosphorylase (TMPPP_1)
   2-Methyl-4-amino-5-hydroxymethylpyrimidine diphosphate + 4-Methyl-5-[2-(phosphonooxy)ethyl]-1,3-thiazole-2-carboxylate + 2 H+ <-> CO2 + Diphosphate + Thiamin monophosphate  (cytosol)
   Genes: 508765.6.3012_5.peg

4. Thiamin Pyrophosphokinase (Ec 2.7.6.2) (TMDPK)
   ATP + Thiamin -> AMP + H+ + Thiamine diphosphate  (cytosol)
   Genes: CB17B_RS05950

5. thiamine kinase (TMK), EC 2.7.1.89
   ATP + Thiamin -> ADP + H+ + Thiamin monophosphate  (cytosol)
   Genes: WP_012424792.1

6. thiaminase (TMN), EC 3.5.99.2
   H2O + Thiamin -> 4-Amino-5-hydroxymethyl-2-methylpyrimidine + 4-Methyl-5-(2-hydroxyethyl)-thiazole + H+  (cytosol)
   Genes: CB17B_RS06880 or (WP_012425552.1 or CB17B_RS03485)

7. hydroxymethylpyrimidine kinase (ATP) (HMPK1), EC 2.7.1.49
   4-Amino-5-hydroxymethyl-2-methylpyrimidine + ATP -> 4-Amino-2-methyl-5-phosphomethylpyrimidine + ADP + H+  (cytosol)
   Genes: CB17B_RS14865

8. phosphomethylpyrimidine kinase (PMPK), EC 2.7.4.7
   4-Amino-2-methyl-5-phosphomethylpyrimidine + ATP -> 2-Methyl-4-amino-5-hydroxymethylpyrimidine diphosphate + ADP  (cytosol)
   Genes: 508765.6.3014_18.peg

9. hydroxyethylthiazole kinase (HETZK), EC 2.7.1.50
   4-Methyl-5-(2-hydroxyethyl)-thiazole + ATP -> 4-Methyl-5-(2-phosphoethyl)-thiazole + ADP + H+  (cytosol)
   Genes: CB17B_RS14860 or WP_012425131.1

Genes: CB17B_RS14860, WP_012425131.1, CB17B_RS14865, 508765.6.3014_18.peg, WP_012424504.1, CB17B_RS17185, WP_012423708.1, CB17B_RS03730, CB17B_RS05675, CB17B_RS11245, CB17B_RS05950, WP_012424792.1, CB17B_RS06880, WP_012425552.1, CB17B_RS03485, CB17B_RS14855, 508765.6.3012_5.peg